Organism: Rattus norvegicus
Category: Metabolic

Description:
A triglyceride (TG, triacylglycerol, TAG, or triacylglyceride) is an ester derived from glycerol and three fatty acids. Triglycerides are the main constituents of body fat in humans and other animals, as well as vegetable fat. They are also present in the blood to enable the bidirectional transference of adipose fat and blood glucose from the liver, and are a major component of human skin oils (Wikipedia). De novo biosynthesis of triglycerides is also known as the phosphatidic acid pathway, and it is mainly associated with the liver and adipose tissue. All membrane-localized enzymes are coloured dark green in the image. First, dihydroxyacetone phosphate (or glycerone phosphate) from glycolysis is used by the cytosolic enzyme glycerol-3-phosphate dehydrogenase [NAD(+)] to synthesize sn-glycerol 3-phosphate. Second, the mitochondrial outer membrane enzyme glycerol-3-phosphate acyltransferase esterifies an acyl-group to the sn-1 position of sn-glycerol 3-phosphate to form 1-acyl-sn-glycerol 3-phosphate (lysophosphatidic acid or LPA). The next three steps are localized to the endoplasmic reticulum membrane. The enzyme 1-acyl-sn-glycerol-3-phosphate acyltransferase converts LPA into phosphatidic acid (1,2-diacyl-sn-glycerol 3-phosphate) by esterifying an acyl-group to the sn-2 position of the glycerol backbone. Next, magnesium-dependent phosphatidate phosphatase catalyzes the conversion of phosphatidic acid into diacylglycerol. Last, the enzyme diacylglycerol O-acyltransferase synthesizes triacylglycerol from diacylglycerol and a fatty acyl-CoA.

Reactions:
1. NADH + Dihydroxyacetone phosphate + Hydrogen Ion => NAD + Glycerol 3-phosphate; catalyst: Glycerol-3-phosphate dehydrogenase [NAD(+)], cytoplasmic (Gpd1l)
2. Isononadecanoyl-CoA + Glycerol 3-phosphate => Coenzyme A + LPA(i-19:0/0:0); catalyst: Glycerol-3-phosphate acyltransferase 2, mitochondrial (Gpat2)
3. Transport: LPA(i-19:0/0:0) [Mitochondrial Outer Membrane] => LPA(i-19:0/0:0) [Endoplasmic Reticulum Membrane]
4. LPA(i-19:0/0:0) + Isoheneicosanoyl-CoA => Coenzyme A + PA(i-19:0/i-21:0); catalyst: 1-acylglycerol-3-phosphate O-acyltransferase 1
5. PA(i-19:0/i-21:0) + Water => DG(i-19:0/i-21:0/0:0) + Phosphate; catalyst: Lipin 2
6. DG(i-19:0/i-21:0/0:0) + Isoheptadecanoyl-CoA => Coenzyme A + TG(i-19:0/i-21:0/i-17:0); catalyst: Diacylglycerol O-acyltransferase (Dgat1)

Linked pathways:
Glycolysis via Dihydroxyacetone phosphate

Proteins:
Glycerol-3-phosphate dehydrogenase [NAD(+)] (Gpd1l, D3ZAP9); Glycerol-3-phosphate acyltransferase 2, mitochondrial (Gpat2, D3ZI76); 1-acylglycerol-3-phosphate O-acyltransferase 1; Lipin 2; Diacylglycerol O-acyltransferase 1 (Dgat1, Q9ERM3)

Metabolites:
Coenzyme A; DG(i-19:0/i-21:0/0:0); Dihydroxyacetone phosphate; Glycerol 3-phosphate; Hydrogen Ion; Isoheneicosanoyl-CoA; Isoheptadecanoyl-CoA; Isononadecanoyl-CoA; LPA(i-19:0/0:0); NAD; NADH; PA(i-19:0/i-21:0); Phosphate; TG(i-19:0/i-21:0/i-17:0); Water

Pathway: De Novo Triacylglycerol Biosynthesis TG(i-19:0/i-21:0/i-17:0) (SMP0107260, PW108301)